One subsystem of bin38.mdl (vicru93/Community-scale-metabolic-modelling-in-AD), a genome-scale metabolic model of an organism or community that the file does not name: 11 reactions and 26 genes.
The model file names no subsystems; reactions are grouped by the subsystem or pathway that their identifiers have in BiGG, VMH, KEGG or MetaCyc, so a group may be only a fragment of its pathway.

1. ATP:D-ribose 5-phosphotransferase, EC 2.7.1.15
   ATP + D-Ribose → ADP + H+ + ribose-5-phosphate  (cytosol)
   Genes: bin38.fa_assembly.RAST.CDS.489_mRNA and bin38.fa_assembly.RAST.CDS.489
   Rhea 13700, 13698; KEGG R01051; MetaNetX MNXR106804, MNXR140148

2. D-ribose-5-phosphate aldose-ketose-isomerase, EC 5.3.1.6
   ribose-5-phosphate ⇌ D-Ribulose5-phosphate  (cytosol)
   Genes: bin38.fa_assembly.RAST.CDS.638 and bin38.fa_assembly.RAST.CDS.638_mRNA
   Rhea 14660; KEGG R01056; MetaNetX MNXR106809

3. D-Ribulose-5-phosphate 3-epimerase, EC 5.1.3.1
   D-Ribulose5-phosphate ⇌ D-Xylulose5-phosphate  (cytosol)
   Genes: bin38.fa_assembly.RAST.CDS.2913_mRNA and bin38.fa_assembly.RAST.CDS.2913
   Rhea 13680; KEGG R01529; MetaNetX MNXR104083

4. Sedoheptulose-7-phosphate:D-glyceraldehyde-3-phosphate glycolaldehyde transferase, EC 2.2.1.1
   Glyceraldehyde3-phosphate + Sedoheptulose7-phosphate ⇌ ribose-5-phosphate + D-Xylulose5-phosphate  (cytosol)
   Genes: (bin38.fa_assembly.RAST.CDS.2004_mRNA and bin38.fa_assembly.RAST.CDS.2004) or (bin38.fa_assembly.RAST.CDS.1014_mRNA and bin38.fa_assembly.RAST.CDS.1668_mRNA and bin38.fa_assembly.RAST.CDS.1014 and bin38.fa_assembly.RAST.CDS.1668) or (bin38.fa_assembly.RAST.CDS.1669_mRNA and bin38.fa_assembly.RAST.CDS.1013 and bin38.fa_assembly.RAST.CDS.1013_mRNA and bin38.fa_assembly.RAST.CDS.1669)
   Rhea 10511; KEGG R01641; MetaNetX MNXR107105

5. ATP:D-ribose-5-phosphate diphosphotransferase, EC 2.7.6.1
   ATP + ribose-5-phosphate ⇌ AMP + H+ + PRPP  (cytosol)
   Genes: bin38.fa_assembly.RAST.CDS.647 and bin38.fa_assembly.RAST.CDS.647_mRNA
   Rhea 15612; KEGG R01049; MetaNetX MNXR106802

6. D-Ribose 1,5-phosphomutase, EC 5.4.2.7, 5.4.2.2
   Ribose 1-phosphate ⇌ ribose-5-phosphate  (cytosol)
   Genes: bin38.fa_assembly.RAST.CDS.2620 and bin38.fa_assembly.RAST.CDS.2620_mRNA
   Rhea 18796; KEGG R01057; MetaNetX MNXR106810

7. ATP:(R)-glycerate 2-phosphotransferase, EC 2.7.1.-, 2.7.1.31, 2.7.1.165
   ATP + Glycerate → ADP + H+ + 2-Phospho-D-glycerate  (cytosol)
   Genes: bin38.fa_assembly.RAST.CDS.1125 and bin38.fa_assembly.RAST.CDS.1125_mRNA
   Rhea 27378; KEGG R08572; MetaNetX MNXR142308, MNXR100329

8. 2-Deoxy-D-ribose 1-phosphate 1,5-phosphomutase, EC 5.4.2.7
   deoxyribose-1-phosphate ⇌ deoxyribose-5-phosphate  (cytosol)
   Genes: bin38.fa_assembly.RAST.CDS.2620 and bin38.fa_assembly.RAST.CDS.2620_mRNA
   KEGG R02749; MetaNetX MNXR138715, MNXR141960

9. 2-deoxy-D-ribose-5-phosphate acetaldehyde-lyase (D-glyceraldehyde-3-phosphate-forming), EC 4.1.2.4
   deoxyribose-5-phosphate ⇌ Acetaldehyde + Glyceraldehyde3-phosphate  (cytosol)
   Genes: bin38.fa_assembly.RAST.CDS.771_mRNA and bin38.fa_assembly.RAST.CDS.771
   KEGG R01066; MetaNetX MNXR141859, MNXR97787

10. sedoheptulose-7-phosphate:D-glyceraldehyde-3-phosphate glyceronetransferase, EC 2.2.1.2
   Glyceraldehyde3-phosphate + Sedoheptulose7-phosphate ⇌ D-fructose-6-phosphate + D-Erythrose4-phosphate  (cytosol)
   Genes: bin38.fa_assembly.RAST.CDS.1898_mRNA and bin38.fa_assembly.RAST.CDS.1898
   Rhea 17056; KEGG R01827, R08575; MetaNetX MNXR104715, MNXR138846

11. Deoxyribokinase, EC 2.7.1.15
   ADP + H+ + deoxyribose-5-phosphate ⇌ ATP + Thyminose  (cytosol)
   Genes: bin38.fa_assembly.RAST.CDS.489_mRNA and bin38.fa_assembly.RAST.CDS.489
   Rhea 30874; KEGG R02750; MetaNetX MNXR141961, MNXR126494

Genes: bin38.fa_assembly.RAST.CDS.638, bin38.fa_assembly.RAST.CDS.638_mRNA, bin38.fa_assembly.RAST.CDS.489_mRNA, bin38.fa_assembly.RAST.CDS.489, bin38.fa_assembly.RAST.CDS.2913_mRNA, bin38.fa_assembly.RAST.CDS.2913, bin38.fa_assembly.RAST.CDS.1125, bin38.fa_assembly.RAST.CDS.1125_mRNA, bin38.fa_assembly.RAST.CDS.1898_mRNA, bin38.fa_assembly.RAST.CDS.1898, bin38.fa_assembly.RAST.CDS.2620, bin38.fa_assembly.RAST.CDS.2620_mRNA, bin38.fa_assembly.RAST.CDS.771_mRNA, bin38.fa_assembly.RAST.CDS.771, bin38.fa_assembly.RAST.CDS.647, bin38.fa_assembly.RAST.CDS.647_mRNA, bin38.fa_assembly.RAST.CDS.2004_mRNA, bin38.fa_assembly.RAST.CDS.2004, bin38.fa_assembly.RAST.CDS.1014_mRNA, bin38.fa_assembly.RAST.CDS.1668_mRNA, bin38.fa_assembly.RAST.CDS.1014, bin38.fa_assembly.RAST.CDS.1668, bin38.fa_assembly.RAST.CDS.1669_mRNA, bin38.fa_assembly.RAST.CDS.1013, bin38.fa_assembly.RAST.CDS.1013_mRNA, bin38.fa_assembly.RAST.CDS.1669

Subsystem: Pentose phosphate pathway